One subsystem of Path2Models BMID000000140431, a genome-scale metabolic model of Hydrogenobaculum sp. SN: 1 reaction and 1 gene.
The model assigns no subsystems; reactions are grouped by the KEGG pathway of their KEGG reaction, so a group may be only a fragment of its pathway. Arrows are two-way because the pipeline did not curate directions.

reaction | equation | compartment | EC | gene rule | PMID
reduced ferredoxin:acetylene oxidoreductase (ATP-hydrolysing) | 2 H(+) + reduced ferredoxin + H2O + ATP + acetylene <-> oxidized ferredoxin + ADP + phosphate + ethene | intracellular | 1.18.6.1 | HydSN_0961 | -

Subsystem: Chloroalkane and chloroalkene degradation